Glycine, serine and threonine metabolism in an organism or community that the file does not name
Subsystem of SRR9275519.asm1 (Gibbons-Lab/2021_microbiome_course_data), a genome-scale metabolic model of an organism or community that the file does not name. It holds 8 reactions and 6 genes.
The model file names no subsystems; reactions are grouped by the subsystem or pathway that their identifiers have in BiGG, VMH, KEGG or MetaCyc, so a group may be only a fragment of its pathway.

1. ALAS
   Glycine + H+ + Succinyl-CoA <=> 5-Amino-4-oxopentanoate + CO2 + CoA  (cytosol)

2. CHOLD3
   Choline + NADP+ => Betaine aldehyde + H+ + NADPH  (cytosol)
   Genes: k141_45_137 or k141_45_211

3. Betaine-aldehyde dehydrogenase, EC 1.2.1.8
   Betaine aldehyde + H2O + NAD+ => Glycine betaine + 2 H+ + NADH  (cytosol)
   Rhea 15305, 15306; KEGG R02565; MetaNetX MNXR96237

4. Glycine-cleavage complex, EC 1.4.4.2
   Glycine + H+ + Lipoylprotein S2X => S Aminomethyldihydrolipoylprotein CH6NS2X + CO2  (cytosol)
   Genes: k141_7_11
   KEGG R03425; MetaNetX MNXR100067

5. 2-Oxobutanoate dehydrogenase, cytosolic
   2-Oxobutanoate + CoA + NAD+ => CO2 + NADH + Propanoyl-CoA  (cytosol)
   Genes: k141_31_221
   Rhea 33223, 33224; MetaNetX MNXR102133

6. SERDA
   L-Serine => 2-aminoprop-2-enoate + H2O + H+  (cytosol)
   Genes: k141_46_166

7. APDH
   2-aminoprop-2-enoate + H2O + H+ => Ammonium + Pyruvate  (cytosol)

8. L-serine ammonia-lyase, EC 4.3.1.15, 4.3.1.17, 4.3.1.19
   L-Serine => H+ + Ammonia + Pyruvate  (cytosol)
   Genes: k141_38_3
   Rhea 19169, 19170; KEGG R00220, R00223; MetaNetX MNXR104339

Genes: k141_45_137, k141_45_211, k141_7_11, k141_31_221, k141_46_166, k141_38_3